Transport, ABC system in an organism or community that the file does not name
Subsystem of SRR9220043.asm1 (Gibbons-Lab/2021_microbiome_course_data), a genome-scale metabolic model of an organism or community that the file does not name. It holds 5 reactions and 11 genes.
The model file names no subsystems; reactions are grouped by the subsystem or pathway that their identifiers have in BiGG, VMH, KEGG or MetaCyc, so a group may be only a fragment of its pathway.

reaction | equation | compartment | EC | gene rule | PMID
4ABUTabcpp: GABA transport via ABC system  periplasm | 4-Aminobutanoate [periplasm] + ATP [cytosol] + H2O [cytosol] -> 4-Aminobutanoate [cytosol] + ADP [cytosol] + H+ [cytosol] + Phosphate [cytosol] | several | - | k141_21_126 | -
ALAGLUabcpp: L Alaninylglutamate  LalaLglu  transport via ABC system  periplasm | L-alanine-L-glutamate [periplasm] + ATP [cytosol] + H2O [cytosol] -> L-alanine-L-glutamate [cytosol] + ADP [cytosol] + H+ [cytosol] + Phosphate [cytosol] | several | - | (k141_11_120 and k141_11_88 and k141_14_314 and k141_21_241) or (k141_11_120 and k141_11_88 and k141_11_91 and k141_14_314 and k141_21_241) or (k141_11_120 and k141_11_88 and k141_14_314 and k141_21_241 and k141_26_31) | -
PACALtabcpp: Phenylacetaldehyde transport via ABC system  periplasm | ATP [cytosol] + H2O [cytosol] + Phenylacetaldehyde [periplasm] -> ADP [cytosol] + H+ [cytosol] + Phenylacetaldehyde [cytosol] + Phosphate [cytosol] | several | - | k141_5_14 | -
PEAtabcpp: Phenyl ethylamine transport via ABC system  periplasm | ATP [cytosol] + H2O [cytosol] + Phenethylamine [periplasm] -> ADP [cytosol] + H+ [cytosol] + Phenethylamine [cytosol] + Phosphate [cytosol] | several | - | k141_5_14 | -
UREAabcpp: Urea transport via ABC system (periplasm) | ATP [cytosol] + H2O [cytosol] + Urea [periplasm] -> ADP [cytosol] + H+ [cytosol] + Phosphate [cytosol] + Urea [cytosol] | several | - | k141_25_19 and k141_25_21 and k141_25_22 | -

Genes: k141_21_126, k141_11_120, k141_11_88, k141_14_314, k141_21_241, k141_11_91, k141_26_31, k141_5_14, k141_25_19, k141_25_21, k141_25_22